Cardiolipin Biosynthesis CL(13:0/13:0/16:0/20:0) (SMP0665617)

Organism: Rattus norvegicus
Category: Metabolite Pathway / Metabolic
Propagated by homology from SMP0225106

Description
Cardiolipin (CL) is an important component of the inner mitochondrial membrane where it constitutes about 20% of the total lipid composition. It is essential for the optimal function of numerous enzymes that are involved in mitochondrial energy metabolism (Wikipedia). Cardiolipin biosynthesis occurs mainly in the mitochondria, but there also exists an alternative synthesis route for CDP-diacylglycerol that takes place in the endoplasmic reticulum. This second route may supplement this pathway. All membrane-localized enzymes are coloured dark green in the image. First, dihydroxyacetone phosphate (or glycerone phosphate) from glycolysis is used by the cytosolic enzyme glycerol-3-phosphate dehydrogenase [NAD(+)] to synthesize sn-glycerol 3-phosphate. Second, the mitochondrial outer membrane enzyme glycerol-3-phosphate acyltransferase esterifies an acyl-group to the sn-1 position of sn-glycerol 3-phosphate to form 1-acyl-sn-glycerol 3-phosphate (lysophosphatidic acid or LPA). Third, the enzyme 1-acyl-sn-glycerol-3-phosphate acyltransferase converts LPA into phosphatidic acid (PA or 1,2-diacyl-sn-glycerol 3-phosphate) by esterifying an acyl-group to the sn-2 position of the glycerol backbone. PA is then transferred to the inner mitochondrial membrane to continue cardiolipin synthesis. Fourth, magnesium-dependent phosphatidate cytidylyltransferase catalyzes the conversion of PA into CDP-diacylglycerol. Fifth, CDP-diacylglycerol--glycerol-3-phosphate 3-phosphatidyltransferase synthesizes phosphatidylglycerophosphate (PGP). Sixth, phosphatidylglycerophosphatase and protein-tyrosine phosphatase dephosphorylates PGP to form phosphatidylglycerol (PG). Last, cardiolipin synthase catalyzes the synthesis of cardiolipin by transferring a phosphatidyl group from a second CDP-diacylglycerol to PG. It requires a divalent metal cation cofactor.

References
PMID 15057822, PMID 22673903, PMID 15489334, PMID 15632090